Pathway: Glyoxylate and dicarboxylate metabolism - Listeria monocytogenes J1-220 (serotype 4b)
KEGG pathway lmoz00630
Organism: Listeria monocytogenes J1-220 (serotype 4b) (Prokaryotes > Bacteria > Bacilli > Listeria)
Derived from the reference map by orthology, which does not show that the pathway is active here.
Only part of this genome's gene assignments is listed here.
Class: Metabolism > Carbohydrate metabolism

[Reactions]
Acetyl-CoA => Acetoacetyl-CoA. 2 Acetyl-CoA <=> CoA + Acetoacetyl-CoA (R00238, EC 2.3.1.9). Catalysed by acetyl-CoA C-acetyltransferase: LM1816_05925.
Hydrogen peroxide => Oxygen. 2 Hydrogen peroxide <=> Oxygen + 2 H2O (R00009, EC 1.11.1.6). Catalysed by catalase: LM1816_03057.
Glycine => L-Serine. 5,10-Methylenetetrahydrofolate + Glycine + H2O <=> Tetrahydrofolate + L-Serine (R00945, EC 2.1.2.1). Catalysed by glycine hydroxymethyltransferase: LM1816_19700.
Glycine => Ammonia. Glycine + Tetrahydrofolate + NAD+ <=> 5,10-Methylenetetrahydrofolate + Ammonia + CO2 + NADH + H+ (R01221, EC 1.4.1.27). Catalysed by glycine cleavage system P protein (glycine dehydrogenase) subunit 1: LM1816_15437; glycine cleavage system P protein (glycine dehydrogenase) subunit 2: LM1816_15442; dihydrolipoyl dehydrogenase: lpdA (LM1816_12542), lpdA (LM1816_15547); glycine cleavage system T protein (aminomethyltransferase): gcvT (LM1816_17775); glycine cleavage system H protein: gcvH (LM1816_13930).
Acetyl-CoA + Oxaloacetate <=> Citrate. Citrate + CoA <=> Acetyl-CoA + H2O + Oxaloacetate (R00351, EC 2.3.3.1, 2.3.3.5). Catalysed by citrate synthase: citZ (LM1816_12662).
Citrate <=> cis-Aconitate. Citrate <=> cis-Aconitate + H2O (R01325, EC 4.2.1.3). Catalysed by aconitate hydratase: acnA (LM1816_09577).
cis-Aconitate <=> Isocitrate. Isocitrate <=> cis-Aconitate + H2O (R01900, EC 4.2.1.3). Catalysed by aconitate hydratase: acnA.
Formate <=> CO2. Formate + NAD+ <=> H+ + CO2 + NADH (R00519, EC 1.17.1.9). Catalysed by formate dehydrogenase major subunit: LM1816_16930.
L-Glutamate => L-Glutamine. ATP + L-Glutamate + Ammonia <=> ADP + Orthophosphate + L-Glutamine (R00253, EC 6.3.1.2). Catalysed by glutamine synthetase: glnA (LM1816_15152).
D-Glycerate => 2-Phospho-D-glycerate. D-Glycerate + ATP <=> 2-Phospho-D-glycerate + ADP (R08572, EC 2.7.1.165). Catalysed by glycerate 2-kinase: LM1816_02767, LM1816_03297.
Acetate => Acetyl-CoA. ATP + Acetate + CoA <=> AMP + Diphosphate + Acetyl-CoA (R00235, EC 6.2.1.1). Catalysed by acetyl-CoA synthetase: LM1816_16835.

[Modules complete in this genome]
Glycine cleavage system (M00621)
